E. coli iJR904 (bioasp/meneco-pp): Glycerophospholipid metabolism (part 2 of 2)
Organism: an organism or community that the file does not name
212 reactions.
The model file names no subsystems; reactions are grouped by the subsystem or pathway that their identifiers have in BiGG, VMH, KEGG or MetaCyc, so a group may be only a fragment of its pathway.

reaction | equation | compartment | EC | gene rule | PMID
Phospholipase A2 (phosphatidylglycerol, n-C14:0) (periplasm) | H2O + Phosphatidylglycerol (ditetradecanoyl, n-C14:0) → Tetradecanoate (n-C14:0) + H+ + 1-Acyl-sn-glycero-3-phosphoglycerol (n-C14:0) | periplasm | - | - | -
Lysophospholipase L1 (2-acylglycerophosphoglycerol, n-C14:0) (periplasm) | 1-Acyl-sn-glycero-3-phosphoglycerol (n-C14:0) + H2O → Tetradecanoate (n-C14:0) + H+ + Glycerophosphoglycerol | periplasm | - | - | -
Cardiolipin synthase (periplasmic, n-C16:0) | 2 Phosphatidylglycerol (dihexadecanoyl, n-C16:0) ⇌ Cardiolipin (tetrahexadecanoyl, n-C16:0) + Glycerol | periplasm | - | - | -
Cardiolipin hydrolase (periplasm, n-C16:0) | Cardiolipin (tetrahexadecanoyl, n-C16:0) + H2O → Phosphatidylglycerol (dihexadecanoyl, n-C16:0) + 1,2-dihexadecanoyl-sn-glycerol 3-phosphate + H+ | periplasm | - | - | -
Phosphatidate phosphatase (periplasmic, n-C16:0) | H2O + 1,2-dihexadecanoyl-sn-glycerol 3-phosphate → Phosphate + 1,2-Diacyl-sn-glycerol (dihexadecanoyl, n-C16:0) | periplasm | 3.1.3.4 | - | -
Phospholipase A1 (phosphatidate, n-C16:0) (periplasm) | H2O + 1,2-dihexadecanoyl-sn-glycerol 3-phosphate → 2-hexadecanoyl-sn-glycerol 3-phosphate + Hexadecanoate (n-C16:0) | periplasm | 3.1.1.32 | - | -
Phospholipase A2 (phosphatidate, n-C16:0) (periplasm) | H2O + 1,2-dihexadecanoyl-sn-glycerol 3-phosphate → 1-hexadecanoyl-sn-glycerol 3-phosphate + Hexadecanoate (n-C16:0) + H+ | periplasm | 3.1.1.4 | - | -
Lysophospholipase L1 (2-acylglycerophosphotidate, n-C16:0) (periplasm) | 1-hexadecanoyl-sn-glycerol 3-phosphate + H2O → Hexadecanoate (n-C16:0) + Glycerol 3-phosphate + H+ | periplasm | 3.1.1.5 | - | -
Apolipoprotein N-acyltransferase (phosphatidylglycerol, periplasm) | Applipoprotein + Phosphatidylglycerol (dihexadecanoyl, n-C16:0) → Lipoprotein + 2-Acyl-sn-glycero-3-phosphoglycerol (n-C16:0) | periplasm | - | - | -
Phospholipase A1 (phosphatidylglycerol, n-C16:0) (periplasm) | H2O + Phosphatidylglycerol (dihexadecanoyl, n-C16:0) → Hexadecanoate (n-C16:0) + 2-Acyl-sn-glycero-3-phosphoglycerol (n-C16:0) + H+ | periplasm | - | - | -
Phospholipase A2 (phosphatidylglycerol, n-C16:0) (periplasm) | H2O + Phosphatidylglycerol (dihexadecanoyl, n-C16:0) → Hexadecanoate (n-C16:0) + 1-Acyl-sn-glycero-3-phosphoglycerol (n-C16:0) + H+ | periplasm | - | - | -
Lysophospholipase L1 (2-acylglycerophosphoglycerol, n-C16:0) (periplasm) | 1-Acyl-sn-glycero-3-phosphoglycerol (n-C16:0) + H2O → Hexadecanoate (n-C16:0) + H+ + Glycerophosphoglycerol | periplasm | - | - | -
Cardiolipin synthase (periplasmic, n-C16:1) | 2 Phosphatidylglycerol (dihexadec-9-enoyl, n-C16:1) ⇌ Cardiolipin (tetrahexadec-9-enoyl, n-C16:1) + Glycerol | periplasm | - | - | -
Cardiolipin hydrolase (periplasm, n-C16:1) | Cardiolipin (tetrahexadec-9-enoyl, n-C16:1) + H2O → Phosphatidylglycerol (dihexadec-9-enoyl, n-C16:1) + 1,2-dihexadec-9-enoyl-sn-glycerol 3-phosphate + H+ | periplasm | - | - | -
Phospholipase A1 (phosphatidate, n-C16:1) (periplasm) | H2O + 1,2-dihexadec-9-enoyl-sn-glycerol 3-phosphate → Hexadecenoate (n-C16:1) + 2-hexadec-9-enoyl-sn-glycerol 3-phosphate | periplasm | - | - | -
Phospholipase A2 (phosphatidate, n-C16:1) (periplasm) | H2O + 1,2-dihexadec-9-enoyl-sn-glycerol 3-phosphate → 1-hexadec-9-enoyl-sn-glycerol 3-phosphate + Hexadecenoate (n-C16:1) + H+ | periplasm | - | - | -
Lysophospholipase L1 (2-acylglycerophosphotidate, n-C16:1) (periplasm) | 1-hexadec-9-enoyl-sn-glycerol 3-phosphate + H2O → Glycerol 3-phosphate + Hexadecenoate (n-C16:1) + H+ | periplasm | - | - | -
Phospholipase A1 (phosphatidylglycerol, n-C16:1) (periplasm) | H2O + Phosphatidylglycerol (dihexadec-9-enoyl, n-C16:1) → 2-Acyl-sn-glycero-3-phosphoglycerol (n-C16:1) + Hexadecenoate (n-C16:1) + H+ | periplasm | - | - | -
Phospholipase A2 (phosphatidylglycerol, n-C16:1) (periplasm) | H2O + Phosphatidylglycerol (dihexadec-9-enoyl, n-C16:1) → 1-Acyl-sn-glycero-3-phosphoglycerol (n-C16:1) + Hexadecenoate (n-C16:1) + H+ | periplasm | - | - | -
Lysophospholipase L1 (2-acylglycerophosphoglycerol, n-C16:1) (periplasm) | 1-Acyl-sn-glycero-3-phosphoglycerol (n-C16:1) + H2O → Hexadecenoate (n-C16:1) + H+ + Glycerophosphoglycerol | periplasm | - | - | -
Cardiolipin synthase (periplasmic, n-C18:0) | 2 Phosphatidylglycerol (dioctadecanoyl, n-C18:0) ⇌ Glycerol + Cardiolipin (tetraoctadecanoyl, n-C18:0) | periplasm | - | - | -
Cardiolipin synthase (periplasmic, n-C18:1) | 2 Phosphatidylglycerol (dioctadec-11-enoyl, n-C18:1) ⇌ Glycerol + Cardiolipin (tetraoctadec-11-enoyl, n-C18:1) | periplasm | - | - | -
Cardiolipin hydrolase (periplasm, n-C18:1) | Cardiolipin (tetraoctadec-11-enoyl, n-C18:1) + H2O → Phosphatidylglycerol (dioctadec-11-enoyl, n-C18:1) + 1,2-dioctadec-11-enoyl-sn-glycerol 3-phosphate + H+ | periplasm | - | - | -
Phosphatidate phosphatase (periplasmic, n-C18:1) | H2O + 1,2-dioctadec-11-enoyl-sn-glycerol 3-phosphate → Phosphate + 1,2-Diacyl-sn-glycerol (dioctadec-11-enoyl, n-C18:1) | periplasm | - | - | -
Phospholipase A1 (phosphatidate, n-C18:1) (periplasm) | H2O + 1,2-dioctadec-11-enoyl-sn-glycerol 3-phosphate → Octadecenoate (n-C18:1) + 2-octadec-11-enoyl-sn-glycerol 3-phosphate | periplasm | - | - | -
Phospholipase A2 (phosphatidate, n-C18:1) (periplasm) | H2O + 1,2-dioctadec-11-enoyl-sn-glycerol 3-phosphate → Octadecenoate (n-C18:1) + 1-octadec-11-enoyl-sn-glycerol 3-phosphate + H+ | periplasm | - | - | -
Lysophospholipase L1 (2-acylglycerophosphotidate, n-C18:1) (periplasm) | 1-octadec-11-enoyl-sn-glycerol 3-phosphate + H2O → Octadecenoate (n-C18:1) + Glycerol 3-phosphate + H+ | periplasm | - | - | -
Phospholipase A1 (phosphatidylglycerol, n-C18:1) (periplasm) | H2O + Phosphatidylglycerol (dioctadec-11-enoyl, n-C18:1) → Octadecenoate (n-C18:1) + H+ + 2-Acyl-sn-glycero-3-phosphoglycerol (n-C18:1) | periplasm | - | - | -
Phospholipase A2 (phosphatidylglycerol, n-C18:1) (periplasm) | H2O + Phosphatidylglycerol (dioctadec-11-enoyl, n-C18:1) → Octadecenoate (n-C18:1) + H+ + 1-Acyl-sn-glycero-3-phosphoglycerol (n-C18:1) | periplasm | - | - | -
Lysophospholipase L1 (2-acylglycerophosphoglycerol, n-C18:1) (periplasm) | 1-Acyl-sn-glycero-3-phosphoglycerol (n-C18:1) + H2O → Octadecenoate (n-C18:1) + H+ + Glycerophosphoglycerol | periplasm | - | - | -
Diacylglycerol kinase (n-C14:1) | 1,2-Diacyl-sn-glycerol (ditetradec-7-enoyl, n-C14:1) + ATP C10H12N5O13P3 → ADP C10H12N5O10P2 + H+ + 1,2-ditetradec-7-enoyl-sn-glycerol 3-phosphate | cytosol | - | - | -
Glycerophosphodiester phosphodiesterase (Glycerophosphocholine) | Sn-Glycero-3-phosphocholine + H2O → Choline C5H14NO + H+ + Glycerol 3-phosphate | cytosol | 3.1.4.2, 3.1.4.46 | - | -
Glycerophosphodiester phosphodiesterase (Glycerophosphocholine) | Sn-Glycero-3-phosphocholine + H2O → Glycerol 3-phosphate + Choline C5H14NO + H+ | periplasm | 3.1.4.2, 3.1.4.46 | - | -
Glycerophosphodiester phosphodiesterase (Glycerophosphoserine) | Glycerophosphoserine + H2O → H+ + ser-L + Glycerol 3-phosphate | cytosol | 3.1.4.46 | - | -
Glycerophosphodiester phosphodiesterase (Glycerophosphoinositol) | Sn-Glycero-3-phospho-1-inositol + H2O → H+ + Myo-Inositol + Glycerol 3-phosphate | cytosol | 3.1.4.44 | - | -
Glycerophosphodiester phosphodiesterase (Glycerophosphoinositol) | Sn-Glycero-3-phospho-1-inositol + H2O → Glycerol 3-phosphate + Myo-Inositol + H+ | periplasm | 3.1.4.44 | - | -
Lysophospholipase L1 (2-acylglycerophosphoethanolamine, n-C16:0) (periplasm) | 1-Acyl-sn-glycero-3-phosphoethanolamine (n-C16:0) + H2O → Hexadecanoate (n-C16:0) + H+ + Sn-Glycero-3-phosphoethanolamine | periplasm | - | - | -
Glycerophosphodiester phosphodiesterase (Glycerophosphoethanolamine) | Sn-Glycero-3-phosphoethanolamine + H2O → Ethanolamine + Glycerol 3-phosphate + H+ | periplasm | 3.1.4.2, 3.1.4.46 | - | -
Lysophospholipase L1 (2-acylglycerophosphoethanolamine, n-C18:1) (periplasm) | 1-Acyl-sn-glycero-3-phosphoethanolamine (n-C18:1) + H2O → Octadecenoate (n-C18:1) + H+ + Sn-Glycero-3-phosphoethanolamine | periplasm | - | - | -
Lysophospholipase L2 (2-acylglycerophosphotidate, n-C12:0) | 2-dodecanoyl-sn-glycerol 3-phosphate + H2O → Dodecanoate (n-C12:0) + 2 H+ + Glycerol 3-phosphate | cytosol | 3.1.1.5 | - | -
2-acyl-glycerophospho-ethanolamine acyltransferase (n-C12:0) | 2-Acyl-sn-glycero-3-phosphoethanolamine (n-C12:0) + ATP C10H12N5O13P3 + Dodecanoate (n-C12:0) → Diphosphate + AMP C10H12N5O7P + Phosphatidylethanolamine (didodecanoyl, n-C12:0) | cytosol | - | - | -
2-acyl-glycerophospho-glycerol acyltransferase (n-C12:0) | 2-Acyl-sn-glycero-3-phosphoglycerol (n-C12:0) + ATP C10H12N5O13P3 + Dodecanoate (n-C12:0) → Phosphatidylglycerol (didodecanoyl, n-C12:0) + Diphosphate + AMP C10H12N5O7P | cytosol | - | - | -
Lysophospholipase L2 (2-acylglycerophosphotidate, n-C14:0) | 2-tetradecanoyl-sn-glycerol 3-phosphate + H2O → 2 H+ + Tetradecanoate (n-C14:0) + Glycerol 3-phosphate | cytosol | 3.1.1.5 | - | -
2-acyl-glycerophospho-ethanolamine acyltransferase (n-C14:0) | 2-Acyl-sn-glycero-3-phosphoethanolamine (n-C14:0) + ATP C10H12N5O13P3 + Tetradecanoate (n-C14:0) → Phosphatidylethanolamine (ditetradecanoyl, n-C14:0) + Diphosphate + AMP C10H12N5O7P | cytosol | - | - | -
2-acyl-glycerophospho-glycerol acyltransferase (n-C14:0) | 2-Acyl-sn-glycero-3-phosphoglycerol (n-C14:0) + ATP C10H12N5O13P3 + Tetradecanoate (n-C14:0) → Diphosphate + AMP C10H12N5O7P + Phosphatidylglycerol (ditetradecanoyl, n-C14:0) | cytosol | - | - | -
Lysophospholipase L2 (2-acylglycerophosphotidate, n-C14:1) | 2-tetradec-7-enoyl-sn-glycerol 3-phosphate + H2O → 2 H+ + Tetradecenoate (n-C14:1) + Glycerol 3-phosphate | cytosol | 3.1.1.5 | - | -
2-acyl-glycerophospho-ethanolamine acyltransferase (n-C14:1) | 2-Acyl-sn-glycero-3-phosphoethanolamine (n-C14:1) + ATP C10H12N5O13P3 + Tetradecenoate (n-C14:1) → Diphosphate + AMP C10H12N5O7P + Phosphatidylethanolamine (ditetradec-7-enoyl, n-C14:1) | cytosol | - | - | -
2-acyl-glycerophospho-glycerol acyltransferase (n-C14:1) | 2-Acyl-sn-glycero-3-phosphoglycerol (n-C14:1) + ATP C10H12N5O13P3 + Tetradecenoate (n-C14:1) → Diphosphate + AMP C10H12N5O7P + Phosphatidylglycerol (ditetradec-7-enoyl, n-C14:1) | cytosol | - | - | -
Lysophospholipase L2 (2-acylglycerophosphotidate, n-C16:0) | 2-hexadecanoyl-sn-glycerol 3-phosphate + H2O → 2 H+ + Hexadecanoate (n-C16:0) + Glycerol 3-phosphate | cytosol | 3.1.1.5 | - | -
2-acyl-glycerophospho-ethanolamine acyltransferase (n-C16:0) | 2-Acyl-sn-glycero-3-phosphoethanolamine (n-C16:0) + ATP C10H12N5O13P3 + Hexadecanoate (n-C16:0) → Phosphatidylethanolamine (dihexadecanoyl, n-C16:0) + Diphosphate + AMP C10H12N5O7P | cytosol | 2.3.1.40 | - | -
2-acyl-glycerophospho-glycerol acyltransferase (n-C16:0) | 2-Acyl-sn-glycero-3-phosphoglycerol (n-C16:0) + ATP C10H12N5O13P3 + Hexadecanoate (n-C16:0) → Phosphatidylglycerol (dihexadecanoyl, n-C16:0) + Diphosphate + AMP C10H12N5O7P | cytosol | - | - | -
Lysophospholipase L2 (2-acylglycerophosphotidate, n-C16:1) | 2-hexadec-9-enoyl-sn-glycerol 3-phosphate + H2O → 2 H+ + Hexadecenoate (n-C16:1) + Glycerol 3-phosphate | cytosol | - | - | -
2-acyl-glycerophospho-ethanolamine acyltransferase (n-C16:1) | 2-Acyl-sn-glycero-3-phosphoethanolamine (n-C16:1) + ATP C10H12N5O13P3 + Hexadecenoate (n-C16:1) → Phosphatidylethanolamine (dihexadec-9enoyl, n-C16:1) + Diphosphate + AMP C10H12N5O7P | cytosol | - | - | -
2-acyl-glycerophospho-glycerol acyltransferase (n-C16:1) | 2-Acyl-sn-glycero-3-phosphoglycerol (n-C16:1) + ATP C10H12N5O13P3 + Hexadecenoate (n-C16:1) → Diphosphate + AMP C10H12N5O7P + Phosphatidylglycerol (dihexadec-9-enoyl, n-C16:1) | cytosol | - | - | -
Lysophospholipase L2 (2-acylglycerophosphotidate, n-C18:0) | 2-octadecanoyl-sn-glycerol 3-phosphate + H2O → 2 H+ + Octadecanoate (n-C18:0) + Glycerol 3-phosphate | cytosol | 3.1.1.5 | - | -
2-acyl-glycerophospho-glycerol acyltransferase (n-C18:0) | 2-Acyl-sn-glycero-3-phosphoglycerol (n-C18:0) + ATP C10H12N5O13P3 + Octadecanoate (n-C18:0) → Phosphatidylglycerol (dioctadecanoyl, n-C18:0) + Diphosphate + AMP C10H12N5O7P | cytosol | - | - | -
Lysophospholipase L2 (2-acylglycerophosphotidate, n-C18:1) | 2-octadec-11-enoyl-sn-glycerol 3-phosphate + H2O → 2 H+ + Octadecenoate (n-C18:1) + Glycerol 3-phosphate | cytosol | - | - | -
2-acyl-glycerophospho-ethanolamine acyltransferase (n-C18:1) | 2-Acyl-sn-glycero-3-phosphoethanolamine (n-C18:1) + ATP C10H12N5O13P3 + Octadecenoate (n-C18:1) → Phosphatidylethanolamine (dioctadec-11-enoyl, n-C18:1) + Diphosphate + AMP C10H12N5O7P | cytosol | - | - | -
2-acyl-glycerophospho-glycerol acyltransferase (n-C18:1) | 2-Acyl-sn-glycero-3-phosphoglycerol (n-C18:1) + ATP C10H12N5O13P3 + Octadecenoate (n-C18:1) → Diphosphate + Phosphatidylglycerol (dioctadec-11-enoyl, n-C18:1) + AMP C10H12N5O7P | cytosol | - | - | -
Lysophospholipase L2 (2-acylglycerophosphoethanolamine, n-C12:0) | 2-Acyl-sn-glycero-3-phosphoethanolamine (n-C12:0) + H2O → Sn-Glycero-3-phosphoethanolamine + Dodecanoate (n-C12:0) + H+ | cytosol | - | - | -
Lysophospholipase L2 (2-acylglycerophosphoethanolamine, n-C14:0) | 2-Acyl-sn-glycero-3-phosphoethanolamine (n-C14:0) + H2O → Sn-Glycero-3-phosphoethanolamine + H+ + Tetradecanoate (n-C14:0) | cytosol | - | - | -
Lysophospholipase L2 (2-acylglycerophosphoethanolamine, n-C14:1) | 2-Acyl-sn-glycero-3-phosphoethanolamine (n-C14:1) + H2O → Sn-Glycero-3-phosphoethanolamine + H+ + Tetradecenoate (n-C14:1) | cytosol | - | - | -
Lysophospholipase L2 (2-acylglycerophosphoethanolamine, n-C16:0) | 2-Acyl-sn-glycero-3-phosphoethanolamine (n-C16:0) + H2O → Sn-Glycero-3-phosphoethanolamine + H+ + Hexadecanoate (n-C16:0) | cytosol | 3.1.1.5 | - | -
Lysophospholipase L2 (2-acylglycerophosphoethanolamine, n-C16:1) | 2-Acyl-sn-glycero-3-phosphoethanolamine (n-C16:1) + H2O → Sn-Glycero-3-phosphoethanolamine + H+ + Hexadecenoate (n-C16:1) | cytosol | - | - | -
Lysophospholipase L2 (2-acylglycerophosphoethanolamine, n-C18:0) | 2-Acyl-sn-glycero-3-phosphoethanolamine (n-C18:0) + H2O → Sn-Glycero-3-phosphoethanolamine + H+ + Octadecanoate (n-C18:0) | cytosol | 3.1.1.5 | - | -
Lysophospholipase L2 (2-acylglycerophosphoethanolamine, n-C18:1) | 2-Acyl-sn-glycero-3-phosphoethanolamine (n-C18:1) + H2O → Sn-Glycero-3-phosphoethanolamine + H+ + Octadecenoate (n-C18:1) | cytosol | - | - | -
Lysophospholipase L2 (2-acylglycerophosphoglycerol, n-C12:0) | 2-Acyl-sn-glycero-3-phosphoglycerol (n-C12:0) + H2O → Dodecanoate (n-C12:0) + H+ + Glycerophosphoglycerol | cytosol | - | - | -
Lysophospholipase L2 (2-acylglycerophosphoglycerol, n-C14:0) | 2-Acyl-sn-glycero-3-phosphoglycerol (n-C14:0) + H2O → H+ + Glycerophosphoglycerol + Tetradecanoate (n-C14:0) | cytosol | - | - | -
Lysophospholipase L2 (2-acylglycerophosphoglycerol, n-C14:1) | 2-Acyl-sn-glycero-3-phosphoglycerol (n-C14:1) + H2O → H+ + Glycerophosphoglycerol + Tetradecenoate (n-C14:1) | cytosol | - | - | -
Lysophospholipase L2 (2-acylglycerophosphoglycerol, n-C16:0) | 2-Acyl-sn-glycero-3-phosphoglycerol (n-C16:0) + H2O → H+ + Glycerophosphoglycerol + Hexadecanoate (n-C16:0) | cytosol | - | - | -
Lysophospholipase L2 (2-acylglycerophosphoglycerol, n-C16:1) | 2-Acyl-sn-glycero-3-phosphoglycerol (n-C16:1) + H2O → H+ + Hexadecenoate (n-C16:1) + Glycerophosphoglycerol | cytosol | - | - | -
Lysophospholipase L2 (2-acylglycerophosphoglycerol, n-C18:0) | 2-Acyl-sn-glycero-3-phosphoglycerol (n-C18:0) + H2O → H+ + Octadecanoate (n-C18:0) + Glycerophosphoglycerol | cytosol | - | - | -
Lysophospholipase L2 (2-acylglycerophosphoglycerol, n-C18:1) | 2-Acyl-sn-glycero-3-phosphoglycerol (n-C18:1) + H2O → H+ + Glycerophosphoglycerol + Octadecenoate (n-C18:1) | cytosol | - | - | -
Phosphatidate phosphatase (periplasmic, n-C18:0) | H2O + 1,2-dioctadecanoyl-sn-glycerol 3-phosphate → Phosphate + 1,2-Diacyl-sn-glycerol (dioctadecanoyl, n-C18:0) | periplasm | - | - | -
Phosphatidylglycerol phosphate phosphatase (periplasm, n-C14:0) | H2O + Phosphatidylglycerophosphate (didodecanoyl, n-C12:0) → Phosphatidylglycerol (didodecanoyl, n-C12:0) + Phosphate | periplasm | 3.1.3.27 | - | -
Phosphatidylglycerol phosphate phosphatase (periplasm, n-C14:0) | H2O + Phosphatidylglycerophosphate (ditetradecanoyl, n-C14:0) → Phosphatidylglycerol (ditetradecanoyl, n-C14:0) + Phosphate | periplasm | - | - | -
Phosphatidylglycerol phosphate phosphatase (periplasm, n-C14:1) | H2O + Phosphatidylglycerophosphate (ditetradec-7-enoyl, n-C14:1) → Phosphatidylglycerol (ditetradec-7-enoyl, n-C14:1) + Phosphate | periplasm | - | - | -
Phosphatidylglycerol phosphate phosphatase (periplasm, n-C16:0) | H2O + Phosphatidylglycerophosphate (dihexadecanoyl, n-C16:0) → Phosphate + Phosphatidylglycerol (dihexadecanoyl, n-C16:0) | periplasm | 3.1.3.27 | - | -
Phosphatidylglycerol phosphate phosphatase (periplasm, n-C18:0) | H2O + Phosphatidylglycerophosphate (dioctadecanoyl, n-C18:0) → Phosphate + Phosphatidylglycerol (dioctadecanoyl, n-C18:0) | periplasm | 3.1.3.27 | - | -
Phospholipase A1 (phosphatidylglycerol, n-C18:0) (periplasm) | H2O + Phosphatidylglycerol (dioctadecanoyl, n-C18:0) → 2-Acyl-sn-glycero-3-phosphoglycerol (n-C18:0) + Octadecanoate (n-C18:0) + H+ | periplasm | - | - | -
Phospholipase A2 (phosphatidylglycerol, n-C18:0) (periplasm) | H2O + Phosphatidylglycerol (dioctadecanoyl, n-C18:0) → 1-Acyl-sn-glycero-3-phosphoglycerol (n-C18:0) + Octadecanoate (n-C18:0) + H+ | periplasm | - | - | -
Lysophospholipase L1 (2-acylglycerophosphoglycerol, n-C18:0) (periplasm) | 1-Acyl-sn-glycero-3-phosphoglycerol (n-C18:0) + H2O → Octadecanoate (n-C18:0) + H+ + Glycerophosphoglycerol | periplasm | - | - | -
Phosphatidylglycerol phosphate phosphatase (periplasm, n-C18:1) | H2O + Phosphatidylglycerophosphate (dioctadec-11-enoyl, n-C18:1) → Phosphatidylglycerol (dioctadec-11-enoyl, n-C18:1) + Phosphate | periplasm | 3.1.3.27 | - | -
Phospholipase A1 (phosphatidate, n-C18:0) (periplasm) | H2O + 1,2-dioctadecanoyl-sn-glycerol 3-phosphate → 2-octadecanoyl-sn-glycerol 3-phosphate + Octadecanoate (n-C18:0) | periplasm | 3.1.1.32 | - | -
Phospholipase A1 (phosphatidylethanolamine, n-C12:0) (periplasm) | H2O + Phosphatidylethanolamine (didodecanoyl, n-C12:0) → Dodecanoate (n-C12:0) + 2-Acyl-sn-glycero-3-phosphoethanolamine (n-C12:0) + H+ | periplasm | - | - | -
Phospholipase A1 (phosphatidylethanolamine, n-C14:0) (periplasm) | H2O + Phosphatidylethanolamine (ditetradecanoyl, n-C14:0) → Tetradecanoate (n-C14:0) + 2-Acyl-sn-glycero-3-phosphoethanolamine (n-C14:0) + H+ | periplasm | - | - | -
Phospholipase A1 (phosphatidylethanolamine, n-C14:1) (periplasm) | H2O + Phosphatidylethanolamine (ditetradec-7-enoyl, n-C14:1) → Tetradecenoate (n-C14:1) + 2-Acyl-sn-glycero-3-phosphoethanolamine (n-C14:1) + H+ | periplasm | - | - | -
Phospholipase A1 (phosphatidylethanolamine, n-C16:0) (periplasm) | H2O + Phosphatidylethanolamine (dihexadecanoyl, n-C16:0) → 2-Acyl-sn-glycero-3-phosphoethanolamine (n-C16:0) + Hexadecanoate (n-C16:0) + H+ | periplasm | 3.1.1.32 | - | -
Phospholipase A1 (phosphatidylethanolamine, n-C16:1) (periplasm) | H2O + Phosphatidylethanolamine (dihexadec-9enoyl, n-C16:1) → 2-Acyl-sn-glycero-3-phosphoethanolamine (n-C16:1) + Hexadecenoate (n-C16:1) + H+ | periplasm | - | - | -
Phospholipase A1 (phosphatidylethanolamine, n-C18:0) (periplasm) | H2O + Phosphatidylethanolamine (dioctadecanoyl, n-C18:0) → 2-Acyl-sn-glycero-3-phosphoethanolamine (n-C18:0) + Octadecanoate (n-C18:0) + H+ | periplasm | 3.1.1.32 | - | -
Phospholipase A1 (phosphatidylethanolamine, n-C18:1) (periplasm) | H2O + Phosphatidylethanolamine (dioctadec-11-enoyl, n-C18:1) → Octadecenoate (n-C18:1) + 2-Acyl-sn-glycero-3-phosphoethanolamine (n-C18:1) + H+ | periplasm | - | - | -
Phospholipase A2 (phosphatidate, n-C18:0) (periplasm) | H2O + 1,2-dioctadecanoyl-sn-glycerol 3-phosphate → 1-octadecanoyl-sn-glycerol 3-phosphate + Octadecanoate (n-C18:0) + H+ | periplasm | 3.1.1.4 | - | -
Lysophospholipase L1 (2-acylglycerophosphotidate, n-C18:0) (periplasm) | 1-octadecanoyl-sn-glycerol 3-phosphate + H2O → Glycerol 3-phosphate + Octadecanoate (n-C18:0) + H+ | periplasm | 3.1.1.5 | - | -
Phospholipase A2 (phosphatidylethanolamine, n-C12:0) (periplasm) | H2O + Phosphatidylethanolamine (didodecanoyl, n-C12:0) → Dodecanoate (n-C12:0) + 1-Acyl-sn-glycero-3-phosphoethanolamine (n-C12:0) + H+ | periplasm | - | - | -
Lysophospholipase L1 (2-acylglycerophosphoethanolamine, n-C12:0) (periplasm) | 1-Acyl-sn-glycero-3-phosphoethanolamine (n-C12:0) + H2O → Dodecanoate (n-C12:0) + H+ + Sn-Glycero-3-phosphoethanolamine | periplasm | - | - | -
Phospholipase A2 (phosphatidylethanolamine, n-C14:0) (periplasm) | H2O + Phosphatidylethanolamine (ditetradecanoyl, n-C14:0) → Tetradecanoate (n-C14:0) + 1-Acyl-sn-glycero-3-phosphoethanolamine (n-C14:0) + H+ | periplasm | - | - | -
Lysophospholipase L1 (2-acylglycerophosphoethanolamine, n-C14:0) (periplasm) | 1-Acyl-sn-glycero-3-phosphoethanolamine (n-C14:0) + H2O → Tetradecanoate (n-C14:0) + H+ + Sn-Glycero-3-phosphoethanolamine | periplasm | - | - | -
Phospholipase A2 (phosphatidylethanolamine, n-C14:1) (periplasm) | H2O + Phosphatidylethanolamine (ditetradec-7-enoyl, n-C14:1) → 1-Acyl-sn-glycero-3-phosphoethanolamine (n-C14:1) + Tetradecenoate (n-C14:1) + H+ | periplasm | - | - | -
Lysophospholipase L1 (2-acylglycerophosphoethanolamine, n-C14:1) (periplasm) | 1-Acyl-sn-glycero-3-phosphoethanolamine (n-C14:1) + H2O → Tetradecenoate (n-C14:1) + H+ + Sn-Glycero-3-phosphoethanolamine | periplasm | - | - | -
Phospholipase A2 (phosphatidylethanolamine, n-C16:1) (periplasm) | H2O + Phosphatidylethanolamine (dihexadec-9enoyl, n-C16:1) → 1-Acyl-sn-glycero-3-phosphoethanolamine (n-C16:1) + Hexadecenoate (n-C16:1) + H+ | periplasm | - | - | -
Lysophospholipase L1 (2-acylglycerophosphoethanolamine, n-C16:1) (periplasm) | 1-Acyl-sn-glycero-3-phosphoethanolamine (n-C16:1) + H2O → Hexadecenoate (n-C16:1) + H+ + Sn-Glycero-3-phosphoethanolamine | periplasm | - | - | -
Phospholipase A2 (phosphatidylethanolamine, n-C18:0) (periplasm) | H2O + Phosphatidylethanolamine (dioctadecanoyl, n-C18:0) → 1-Acyl-sn-glycero-3-phosphoethanolamine (n-C18:0) + Octadecanoate (n-C18:0) + H+ | periplasm | - | - | -
Lysophospholipase L1 (2-acylglycerophosphoethanolamine, n-C18:0) (periplasm) | 1-Acyl-sn-glycero-3-phosphoethanolamine (n-C18:0) + H2O → Octadecanoate (n-C18:0) + H+ + Sn-Glycero-3-phosphoethanolamine | periplasm | - | - | -
Phosphatidylserine decarboxylase (n-C12:0) | H+ + Phosphatidylserine (didodecanoyl, n-C12:0) → CO2 + Phosphatidylethanolamine (didodecanoyl, n-C12:0) | cytosol | 4.1.1.65 | - | -